Transport, Outer Membrane in Pseudomonas putida KT2440
Subsystem of modelManoli (SBGlab/Plastic_degradation_FLYCOP_II), a genome-scale metabolic model of Pseudomonas putida KT2440. It holds 129 reactions and 36 genes.
The model file names no subsystems; reactions are grouped by the subsystem or pathway that their identifiers have in BiGG, VMH, KEGG or MetaCyc, so a group may be only a fragment of its pathway.

1. 1 3 Diaminopropane transport via diffusion extracellular to periplasm (13DAMPPtex)
   1 3 Diaminopropane [extracellular space] <=> 1 3 Diaminopropane [periplasm]

2. 2 5 diketo D gluconate transport via diffusion extracellular to periplasm (25DKGLCNtex)
   2 5 diketo D gluconate [extracellular space] <=> 2 5 diketo D gluconate [periplasm]

3. ketogluconate transport via diffusion extracellular to periplasm (2DHGLCNtex)
   2 Dehydro D gluconate [extracellular space] <=> 2 Dehydro D gluconate [periplasm]

4. DHCINM transport via diffusion extracellular to periplasm (34DHCINMtex)
   3 4 Dihydroxy trans cinnamate [extracellular space] <=> 3 4 Dihydroxy trans cinnamate [periplasm]

5. 3 4 Dihydroxy L phenylalanine transport (34DHPHEtex)
   3 4 Dihydroxy L phenylalanine [extracellular space] <=> 3 4 Dihydroxy L phenylalanine [periplasm]

6. 3 methylbutanoic acid transport via diffusion extracellular to periplasm (3MBtex)
   3 Methylbutanoic acid [extracellular space] <=> 3 Methylbutanoic acid [periplasm]

7. Protocatechuate outher membrane transport (3_4DHBZt2)
   3 4 Dihydroxybenzoate [extracellular space] <=> 3 4 Dihydroxybenzoate [periplasm]
   Genes: PP_1382

8. 4 Hydroxybenzoate transport extracellular (4HBZtex)
   4_Hydroxybenzoate [extracellular space] <=> 4_Hydroxybenzoate [periplasm]
   Genes: PP_1383

9. cis 4 hydroxy L proline transport extracellular (4HPRODCtex)
   cis 4 Hydroxy D proline [extracellular space] <=> cis 4 Hydroxy D proline [periplasm]

10. trans 4 hydroxy L proline transport extracellular (4HPROLTtex)
   trans 4 Hydroxy L proline [extracellular space] <=> trans 4 Hydroxy L proline [periplasm]

11. D amino valeric acid transport via diffusion extracellular to periplasm (5APTNtex)
   5_Aminopentanoate [extracellular space] <=> 5_Aminopentanoate [periplasm]

12. L oxoproline transport via diffusion extracellular (5OXPROtex)
   5_Oxoproline [extracellular space] <=> 5_Oxoproline [periplasm]

13. 6 acetylthiohexanoic acid transport via diffusion extracellular to periplasm (6ATHAtexi)
   6 acetylthiohexanoic acid [extracellular space] => 6 acetylthiohexanoic acid [periplasm]
   Genes: PP_1689

14. Nicotinic acid transport (6HNACtex)
   6_Hydroxynicotinate [extracellular space] <=> 6_Hydroxynicotinate [periplasm]
   Genes: PP_3939

15. acetoin transpor external (ACTNtex)
   R Acetoin [extracellular space] <=> R Acetoin [periplasm]

16. adenosine transport via diffusion extracellular to periplasm (ADNtex)
   Adenosine [extracellular space] <=> Adenosine [periplasm]
   Genes: PP_4291 or PP_4293

17. Adenosylcobalimin transport via ton system extermal (ADOCBLtonex)
   H [periplasm] + Adenosylcobalamin [extracellular space] => H [cytosol] + Adenosylcobalamin [periplasm]
   Genes: PP_0525 and PP_5306 and PP_5307 and PP_5308

18. copper Ag transport via diffusion extracellular to periplasm (AGtex)
   silver [extracellular space] <=> silver [periplasm]

19. L Alaninylhistidine transport via diffusion extracellular to periplasm (ALAHIStex)
   L_alaninylhistidine [extracellular space] <=> L_alaninylhistidine [periplasm]
   Genes: PP_0883

20. L Alaninylleucine transport via diffusion extracellular to periplasm (ALALEUtex)
   L_alaninylleucine [extracellular space] <=> L_alaninylleucine [periplasm]
   Genes: PP_0883

21. L Alaninylthreonine transport via diffusion extracellular to periplasm (ALATHRtex)
   L_alaninylthreonine [extracellular space] <=> L_alaninylthreonine [periplasm]
   Genes: PP_0883

22. L Alaninyltryptophan transport via diffusion extracellular to periplasm (ALATRPtex)
   L_alaninyltryptophan [extracellular space] <=> L_alaninyltryptophan [periplasm]
   Genes: PP_0883

23. Ampicilin transport extracellular (APCtex)
   Ampicillin [extracellular space] <=> Ampicillin [periplasm]

24. aerobactin secretion to extracellular (ARBTNtex)
   H [periplasm] + aerobactin minus Fe3 [periplasm] => H [cytosol] + aerobactin minus Fe3 [extracellular space]

25. aerobactin transport via ton system extracellular (ARBTNtonex)
   H [periplasm] + Aerobactin [extracellular space] => H [cytosol] + Aerobactin [periplasm]
   Genes: PP_2193 and PP_5306 and PP_5307 and PP_5308

26. Arsenate transporter extracellular to periplasm (ASO4tex)
   arsenate [extracellular space] <=> arsenate [periplasm]

27. beta alanyl L alanine transport via diffusion extracellular to periplasm (BALAALAtex)
   beta alanyl L alanine [extracellular space] <=> beta alanyl L alanine [periplasm]
   Genes: PP_0883

28. beta alanyl beta alanine transport via diffusion extracellular to periplasm (BALABALAtex)
   beta alanyl beta alanine [extracellular space] <=> beta alanyl beta alanine [periplasm]
   Genes: PP_0883

29. beta alanyl L glycine transport via diffusion extracellular to periplasm (BALAGLYtex)
   beta alanyl L glycine [extracellular space] <=> beta alanyl L glycine [periplasm]
   Genes: PP_0883

30. L Histidinylglycine transport via diffusion extracellular to periplasm (BALALEUtex)
   beta alanyl L leucine [extracellular space] <=> beta alanyl L leucine [periplasm]
   Genes: PP_0883

31. biliverdin transport via diffusion extracellular to periplasm (BILIVERDtex)
   Biliverdin [extracellular space] <=> Biliverdin [periplasm]

32. beta Alaninamide transport via diffusion extracellular to periplasm (BLAMDtex)
   beta_Alaninamide [extracellular space] <=> beta_Alaninamide [periplasm]
   Genes: PP_0883

33. butanediol transporter external (BTDDtex)
   R R 2 3 Butanediol [extracellular space] <=> R R 2 3 Butanediol [periplasm]

34. Benzoate transport via diffusion extracellular to periplasm (BZtex)
   Benzoate [extracellular space] <=> Benzoate [periplasm]
   Genes: PP_3168

35. L Carnosine transport via diffusion extracellular to periplasm (CARNtex)
   L_Carnosine [extracellular space] <=> L_Carnosine [periplasm]
   Genes: PP_0883

36. catechol transport via diffusion extracellular to periplasm (CATECHOLtex)
   Catechol [extracellular space] <=> Catechol [periplasm]

37. Cobinamide transport via ton system extermal (CBItonex)
   H [periplasm] + Cobinamide [extracellular space] => H [cytosol] + Cobinamide [periplasm]
   Genes: PP_0525 and PP_5306 and PP_5307 and PP_5308

38. Cob 1 alamin transport via ton system extermal (CBL1tonex)
   H [periplasm] + Cob I alamin [extracellular space] => H [cytosol] + Cob I alamin [periplasm]
   Genes: PP_0525 and PP_5306 and PP_5307 and PP_5308

39. Cellulose export system (CELLex)
   cellulose n4 repeating units [periplasm] => cellulose n4 repeating units [extracellular space]

40. Chorismate transport via diffusion extracellular to periplasm (CHORtex)
   chorismate [extracellular space] <=> chorismate [periplasm]

41. Cinnamic acid transport diffusion extra organism (CINNMtex)
   trans_Cinnamate [extracellular space] <=> trans_Cinnamate [periplasm]

42. Chloramphenicol transport via TolC system (CMtpp)
   H [periplasm] + Chloramphenicol [periplasm] => H [cytosol] + Chloramphenicol [extracellular space]
   Genes: (PP_1386 and PP_1385 and PP_1384) or (PP_0958 and PP_0959 and PP_0960)

43. conyferyl alcohol transport via diffusion extracellular to periplasm (CONFRLtex)
   Coniferol [extracellular space] <=> Coniferol [periplasm]

44. Creatine transport via diffusion extracellular to periplasm (CREATtex)
   Creatine [extracellular space] <=> Creatine [periplasm]

45. cromite transport via diffusion extracellular to periplasm (CRO2tex)
   chromite_CrO2 [extracellular space] <=> chromite_CrO2 [periplasm]

46. cromate transport via diffusion extracellular to periplasm (CRO4tex)
   chromate_CrO4 [extracellular space] <=> chromate_CrO4 [periplasm]

47. Creatinine transport via diffusion extracellular to periplasm (CRTNtex)
   Creatinine [extracellular space] <=> Creatinine [periplasm]

48. cupper transport via ton system extracellular (CU2tonex)
   H [periplasm] + Cu2 [extracellular space] => H [cytosol] + Cu2 [periplasm]
   Genes: PP_4838 and PP_5306 and PP_5307 and PP_5308

49. copper transport out via proton antiport (CUt3)
   H [extracellular space] + Cu [cytosol] => H [cytosol] + Cu [extracellular space]
   Genes: PP_5385 and PP_5386 and PP_5387 and PP_5388

50. D arginine transport via diffusion extracellular to periplasm (DARGtex)
   D_Arginine [extracellular space] <=> D_Arginine [periplasm]

51. D asparagine transport via diffusion extracellular to periplasm (DASNtex)
   D_Asparagine [extracellular space] <=> D_Asparagine [periplasm]

52. Fatty acid dodecanoate transport via facilitated irreversible diffusion extracellular to periplasm (DDCAtexi)
   Dodecanoate n C120 [extracellular space] => Dodecanoate n C120 [periplasm]
   Genes: PP_1689

53. 1 4 Diguanidinobutane transport via diffusion extracellular to periplasm (DGUDBUTNtex)
   1 4 Diguanidinobutane [extracellular space] <=> 1 4 Diguanidinobutane [periplasm]

54. D leucine transport via diffusion extracellular to periplasm (DLEUtex)
   D_Leucine [extracellular space] <=> D_Leucine [periplasm]

55. D lysine transport via diffusion extracellular to periplasm (DLYStex)
   D_Lysine [extracellular space] <=> D_Lysine [periplasm]
   Genes: PP_1206

56. Dimethylglycine transport via diffusion extracellular to periplasm (DMGLYtex)
   N N Dimethylglycine [extracellular space] <=> N N Dimethylglycine [periplasm]

57. dimethyl sulfone transport via diffusion extracellular to periplasm (DMSO2tex)
   Dimethyl_sulfone [extracellular space] <=> Dimethyl_sulfone [periplasm]
   Genes: PP_0234

58. D ornithine transport via diffusion extracellular to periplasm (DORNtex)
   D_Ornithine [extracellular space] <=> D_Ornithine [periplasm]

59. D phenylalanine transport via diffusion extracellular to periplasm (DPHEtex)
   D_Phenylalanine [extracellular space] <=> D_Phenylalanine [periplasm]

60. D proline transport via diffusion extracellular to periplasm (DPROtex)
   D_Proline [extracellular space] <=> D_Proline [periplasm]

61. D tyrosine transport via diffusion extracellular to periplasm (DTYRtex)
   D_Tyrosine [extracellular space] <=> D_Tyrosine [periplasm]

62. D valine transport via diffusion extracellular to periplasm (DVALtex)
   D_Valine [extracellular space] <=> D_Valine [periplasm]

63. L ectoine transport via diffusion extracellular to periplasm (ECTOtex)
   L_Ectoine [extracellular space] <=> L_Ectoine [periplasm]

64. ferric dicitrate transport via ton system extracellular (FE3DCITtonex)
   H [periplasm] + Fe III dicitrate [extracellular space] => H [cytosol] + Fe III dicitrate [periplasm]
   Genes: (PP_4613 and PP_5306 and PP_5307 and PP_5308) or (PP_0867 and PP_5306 and PP_5307 and PP_5308)

65. ferrichrome transport via ton system extracellular (FECRMtonex)
   H [periplasm] + Ferrichrome [extracellular space] => H [cytosol] + Ferrichrome [periplasm]
   Genes: (PP_0350 and PP_5306 and PP_5307 and PP_5308) or (PP_4755 and PP_5306 and PP_5307 and PP_5308)

66. Fe enterobactin transport via ton system extracellular (FEENTERtonex)
   H [periplasm] + Fe_enterobactin [extracellular space] => H [cytosol] + Fe_enterobactin [periplasm]
   Genes: PP_2242 and PP_5306 and PP_5307 and PP_5308

67. ferroxamine transport via ton system extracellular (FEOXAMtonex)
   H [periplasm] + ferroxamine [extracellular space] => H [cytosol] + ferroxamine [periplasm]
   Genes: PP_0160 and PP_5306 and PP_5307 and PP_5308

68. ferulate transport via diffusion extracellular to periplasm (FERtex)
   Ferulate [extracellular space] <=> Ferulate [periplasm]

69. Gallate outer membrane porin transport (GAt1)
   Gallic_acid [extracellular space] <=> Gallic_acid [periplasm]
   Genes: PP_2517

70. glutarate transport via diffusion extracellular to periplasm (GLUTARtex)
   Glutarate [extracellular space] <=> Glutarate [periplasm]

71. Glycol transport difusion (GLYCOLtex)
   Glycol [extracellular space] <=> Glycol [periplasm]

72. L Glycinylglutamine transport via diffusion extracellular to periplasm (GLYGLNtex)
   L_glycinylglutamine [extracellular space] <=> L_glycinylglutamine [periplasm]
   Genes: PP_0883

73. L Histidinylglycine transport via diffusion extracellular to periplasm (GLYGLUtex)
   L_glycinylglutamate [extracellular space] <=> L_glycinylglutamate [periplasm]
   Genes: PP_0883

74. L Glycinylglycine transport via diffusion extracellular to periplasm (GLYGLYtex)
   Glycylglycine [extracellular space] <=> Glycylglycine [periplasm]
   Genes: PP_0883

75. L Glycinylmethionine transport via diffusion extracellular to periplasm (GLYMETtex)
   L_Glycinylmethionine [extracellular space] <=> L_Glycinylmethionine [periplasm]
   Genes: PP_0883

76. L GlyPhe transport via diffusion extracellular to periplasm (GLYPHEtex)
   Glycyl L phenylalanin [extracellular space] <=> Glycyl L phenylalanin [periplasm]
   Genes: PP_0883

77. L Glycinylserine transport via diffusion extracellular to periplasm (GLYSERtex)
   L_glycinylserine [extracellular space] <=> L_glycinylserine [periplasm]
   Genes: PP_0883

78. Guanine transport via diffusion extracellular to periplasm (GUAtex)
   Guanine [extracellular space] <=> Guanine [periplasm]
   Genes: PP_4291 or PP_4293

79. Guanidinoacetate transport via diffusion extracellular to periplasm (GUDACtex)
   Guanidinoacetate [extracellular space] <=> Guanidinoacetate [periplasm]

80. Guanidinovaleric acid transport via diffusion extracellular to periplasm (GUDPTNtex)
   delta Guanidinovaleric acid [extracellular space] <=> delta Guanidinovaleric acid [periplasm]

81. S 3 Hydroxyacetylthio acid transport diffusion C40 extracellularperiplasm (HAT40tex)
   3 Hydroxy 4 acetylthiobutanoic acid [periplasm] <=> 3 Hydroxy 4 acetylthiobutanoic acid [extracellular space]

82. Homocysteine transport extracellular (HCYStex)
   L_Homocysteine [extracellular space] <=> L_Homocysteine [periplasm]

83. Hexadecanoate transport via facilitated irreversible diffusion extracellular to periplasm (HDCAtexi)
   Hexadecanoate n C160 [extracellular space] => Hexadecanoate n C160 [periplasm]
   Genes: PP_1689

84. Hexadecenoate transport via facilitated irreversible diffusion extracellular to periplasm (HDCEAtexi)
   Hexadecenoate n C161 [extracellular space] => Hexadecenoate n C161 [periplasm]
   Genes: PP_1689

85. Homogentisate transport via diffusion extracellular to periplasm (HGENTIStex)
   Homogentisate [extracellular space] <=> Homogentisate [periplasm]

86. L Histidinylglycine transport via diffusion extracellular to periplasm (HISGLYtex)
   L_histidinylglycine [extracellular space] <=> L_histidinylglycine [periplasm]
   Genes: PP_0883

87. L Histidinylhistidine transport via diffusion extracellular to periplasm (HISHIStex)
   L_histidinylhistidine [extracellular space] <=> L_histidinylhistidine [periplasm]
   Genes: PP_0883

88. heptanoate transport via diffusion extracellular to periplasm (HPAtexi)
   heptanoate [extracellular space] => heptanoate [periplasm]
   Genes: PP_1689

89. indole 3 acetate transport exterior (IND3ACtex)
   Indole 3 acetate [periplasm] <=> Indole 3 acetate [extracellular space]

90. inosine transport via diffusion extracellular to periplasm (INStex)
   Inosine [extracellular space] <=> Inosine [periplasm]
   Genes: PP_4291 or PP_4293

91. leucylleucine transport via diffusion extracellular to periplasm (LEULEUtex)
   leucyl_leucine [extracellular space] <=> leucyl_leucine [periplasm]
   Genes: PP_0883

92. Linoleic acid n C182 transport periplasm (LNLCtexi)
   linoleic acid all cis C182 n 6 [extracellular space] => linoleic acid all cis C182 n 6 [periplasm]
   Genes: PP_1689

93. cytosine transport in via diffusion (MCSNtex)
   5_Methylcytosine [extracellular space] <=> 5_Methylcytosine [periplasm]

94. m xylene outer membrane porin transport (M_Xylt1)
   m_Xylene [extracellular space] <=> m_Xylene [periplasm]

95. Carbamoylputrescine transport via diffusion extracellular to periplasm (NCBMPTStex)
   N_Carbamoylputrescine [extracellular space] <=> N_Carbamoylputrescine [periplasm]

96. nonanoate transport via diffusion extracellular to periplasm (NONAtexi)
   Nonanoate [extracellular space] => Nonanoate [periplasm]
   Genes: PP_1689

97. oxo arginine transport via diffusion extracellular to periplasm (OARGtex)
   2_Oxoarginine [extracellular space] <=> 2_Oxoarginine [periplasm]

98. Octadecanoate transport via facilitated irreversible diffusion extracellular to periplasm (OCDCAtexi)
   octadecanoate n C180 [extracellular space] => octadecanoate n C180 [periplasm]
   Genes: PP_1689

99. Octadecenoate n C181 transport via facilitated irreversible diffusion extracellular to periplasm (OCDCEAtexi)
   octadecenoate n C181 [extracellular space] => octadecenoate n C181 [periplasm]
   Genes: PP_1689

100. OxalateFormate antiporter extracellular to periplasm (OXFOtex)
   Oxalate [extracellular space] <=> Oxalate [periplasm]

101. o xylene outer membrane porin transport (O_Xylt1)
   o_methyltoluene [extracellular space] <=> o_methyltoluene [periplasm]

102. Lead Pb2 transport via diffusion extracellular to periplasm (PB2tex)
   Pb2 [extracellular space] <=> Pb2 [periplasm]

103. Phenylethanol transport difusion (PEALtex)
   Phenylethylalcohol [extracellular space] <=> Phenylethylalcohol [periplasm]

104. pentasulfonate transport via diffusion extracellular to periplasm (PENTSOtex)
   pentanesulfonate [extracellular space] <=> pentanesulfonate [periplasm]
   Genes: PP_0234

105. 1 Phenyldecanoic acid transport via diffusion extracellular to periplasm (PHEDCAtexi)
   10 Phenyldecanoic acid [extracellular space] => 10 Phenyldecanoic acid [periplasm]
   Genes: PP_1689

106. 7 Phenylheptanoic acid transport via diffusion extracellular to periplasm (PHEHPAtexi)
   7 Phenylheptanoic acid [extracellular space] => 7 Phenylheptanoic acid [periplasm]
   Genes: PP_1689

107. 6 Phenylhexanoic transport via diffusion extracellular to periplasm (PHEHXAtexi)
   6 Phenylhexanoic acid [extracellular space] => 6 Phenylhexanoic acid [periplasm]
   Genes: PP_1689

108. 9 Phenylnonanoic acid transport via diffusion extracellular to periplasm (PHENONAtexi)
   9 Phenylnonanoic acid [extracellular space] => 9 Phenylnonanoic acid [periplasm]
   Genes: PP_1689

109. 8 Phenyloctanoic acid transport via diffusion extracellular to periplasm (PHEOCTAtexi)
   8 Phenyloctanoic acid [extracellular space] => 8 Phenyloctanoic acid [periplasm]
   Genes: PP_1689

110. 5 Phenylvaleric acid transport via diffusion extracellular to periplasm (PHEPTtexi)
   5 phenylvaleric acid [extracellular space] => 5 phenylvaleric acid [periplasm]
   Genes: PP_1689

111. Phenyl pyruvate transport ex pp (PHPYRtex)
   Phenylpyruvate [extracellular space] <=> Phenylpyruvate [periplasm]

112. pentanoate transport via diffusion extracellular to periplasm (PTAtex)
   Pentanoate [extracellular space] <=> Pentanoate [periplasm]

113. 6E Octadec 6 enoic acid transport via facilitated irreversible diffusion extracellular to periplasm (PTSLAtexi)
   petroselaidic_acid [extracellular space] => petroselaidic_acid [periplasm]
   Genes: PP_1689

114. p xylene outer membrane porin transport (P_Xylt1)
   p_methyltoluene [extracellular space] <=> p_methyltoluene [periplasm]

115. R 3 Hydroxy acid transport diffusion C80 extracellular to periplasm (RHA80tex)
   R 3 hydroxyoctanoic acid [periplasm] <=> R 3 hydroxyoctanoic acid [extracellular space]

116. antimonite transport via diffusion extracellular to periplasm (SBO3tex)
   antimonite_SbO3 [extracellular space] <=> antimonite_SbO3 [periplasm]

117. Siroheme ton dependend transport system extracellular to periplasm (SHEMEtonex)
   H [periplasm] + Siroheme [extracellular space] => H [cytosol] + Siroheme [periplasm]
   Genes: PP_1006 and PP_5306 and PP_5307 and PP_5308

118. T4HCINNM transport via diffusion extracellular to periplasm (T4HCINNMtex)
   trans 4 Hydroxycinnamate [extracellular space] <=> trans 4 Hydroxycinnamate [periplasm]

119. Trinitrotoluene transport via diffusion extracellular to periplasm irreversible (TNTtex)
   2 4 6 Trinitrotoluene [extracellular space] => 2 4 6 Trinitrotoluene [periplasm]

120. toluene outer membrane porin transport (TOLtex)
   Toluene [extracellular space] => Toluene [periplasm]
   Genes: pWW0_127 Closed in the default model.

121. Tetradecanoate transport via facilitated irreversible diffusion extracellular to periplasm (TTDCAtexi)
   tetradecanoate n C140 [extracellular space] => tetradecanoate n C140 [periplasm]
   Genes: PP_1689

122. Tetradecenoate transport via facilitated irreversible diffusion extracellular to periplasm (TTDCEAtexi)
   tetradecenoate n C141 [extracellular space] => tetradecenoate n C141 [periplasm]
   Genes: PP_1689

123. Tetracycline transport via TolC system (TTRCYCtpp)
   H [periplasm] + tetracycline [periplasm] => H [cytosol] + tetracycline [extracellular space]
   Genes: (PP_1386 and PP_1385 and PP_1384) or (PP_0958 and PP_0959 and PP_0960)

124. uridine transport via diffusion extracellular to periplasm (URItex)
   Uridine [extracellular space] <=> Uridine [periplasm]
   Genes: PP_4291 or PP_4293

125. vacenic acid transport via extracellular to periplasm (VACCtex)
   vaccenic_acid [extracellular space] => vaccenic_acid [periplasm]
   Genes: PP_1689

126. Vanillin transport via diffusion extracellular to periplasm (VANLNtex)
   Vanillin [extracellular space] <=> Vanillin [periplasm]
   Genes: PP_3739

127. Vanillate transport via diffusion extracellular to periplasm (VANLTtex)
   Vanillate [extracellular space] <=> Vanillate [periplasm]
   Genes: PP_3739 or PP_1383

128. protoheme transport irreversible out via diffusion periplasm to extracellular (PHEMEtiex)
   Protoheme [periplasm] => Protoheme [extracellular space]

129. Heme ton dependend transport system extracellular to periplasm (PHEMEtonex)
   H [periplasm] + Protoheme [extracellular space] => H [cytosol] + Protoheme [periplasm]
   Genes: PP_1006 and PP_5306 and PP_5307 and PP_5308

Genes: PP_1382, PP_1383, PP_1689, PP_3939, PP_4291, PP_4293, PP_0525, PP_5306, PP_5307, PP_5308, PP_0883, PP_2193, PP_3168, PP_1386, PP_1385, PP_1384, PP_0958, PP_0959, PP_0960, PP_4838, PP_5385, PP_5386, PP_5387, PP_5388, PP_1206, PP_0234, PP_4613, PP_0867, PP_0350, PP_4755, PP_2242, PP_0160, PP_2517, PP_1006, pWW0_127, PP_3739